Organism: Homo sapiens
Category: Metabolic

## Summary
A triglyceride (TG, triacylglycerol, TAG, or triacylglyceride) is an ester derived from glycerol and three fatty acids. Triglycerides are the main constituents of body fat in humans and other animals, as well as vegetable fat. They are also present in the blood to enable the bidirectional transference of adipose fat and blood glucose from the liver, and are a major component of human skin oils. (Wikipedia) De novo biosynthesis of triglycerides is also known as the phosphatidic acid pathway, and it is mainly associated with the liver and adipose tissue. All membrane-localized enzymes are coloured dark green in the image. First, dihydroxyacetone phosphate (or glycerone phosphate) from glycolysis is used by the cytosolic enzyme glycerol-3-phosphate dehydrogenase [NAD(+)] to synthesize sn-glycerol 3-phosphate. Second, the mitochondrial outer membrane enzyme glycerol-3-phosphate acyltransferase esterifies an acyl-group to the sn-1 position of sn-glycerol 3-phosphate to form 1-acyl-sn-glycerol 3-phosphate (lysophosphatidic acid or LPA). The next three steps are localized to the endoplasmic reticulum membrane. The enzyme 1-acyl-sn-glycerol-3-phosphate acyltransferase converts LPA into phosphatidic acid (1,2-diacyl-sn-glycerol 3-phosphate) by esterifying an acyl-group to the sn-2 position of the glycerol backbone. Next, magnesium-dependent phosphatidate phosphatase catalyzes the conversion of phosphatidic acid into diacylglycerol. Last, the enzyme diacylglycerol O-acyltransferase synthesizes triacylglycerol from diacylglycerol and a fatty acyl-CoA.

## Reactions
1. NADH + Dihydroxyacetone phosphate + Hydrogen Ion => NAD + Glycerol 3-phosphate; catalysed by Glycerol-3-phosphate dehydrogenase [NAD(+)], cytoplasmic (GPD1)
2. Tetracosanoyl-CoA + Glycerol 3-phosphate => Coenzyme A + LPA(24:0/0:0); catalysed by Glycerol-3-phosphate acyltransferase 1, mitochondrial (GPAM)
3. Nervonoyl-CoA + LPA(24:0/0:0) => Coenzyme A + PA(24:0/24:1(15Z)); catalysed by 1-acyl-sn-glycerol-3-phosphate acyltransferase alpha (AGPAT1)
4. PA(24:0/24:1(15Z)) + Water => DG(24:0/24:1(15Z)/0:0) + Phosphate; catalysed by Phosphatidate phosphatase LPIN1 (LPIN1)
5. DG(24:0/24:1(15Z)/0:0) + Meadoyl-CoA => TG(24:0/24:1(15Z)/20:3(5Z,8Z,11Z)) + Coenzyme A; catalysed by Diacylglycerol O-acyltransferase 1 (DGAT1)

## Linked pathways
Glycolysis via Dihydroxyacetone phosphate

## Proteins
Glycerol-3-phosphate acyltransferase 1, mitochondrial (GPAM, Q9HCL2); Glycerol-3-phosphate dehydrogenase [NAD(+)], cytoplasmic (GPD1, P21695); 1-acyl-sn-glycerol-3-phosphate acyltransferase alpha (AGPAT1, Q99943); Diacylglycerol O-acyltransferase 1 (DGAT1, O75907); Phosphatidate phosphatase LPIN1 (LPIN1, Q14693)

## Metabolites
Coenzyme A; DG(24:0/24:1(15Z)/0:0); Dihydroxyacetone phosphate; Glycerol 3-phosphate; Hydrogen Ion; LPA(24:0/0:0); Meadoyl-CoA; NAD; NADH; Nervonoyl-CoA; PA(24:0/24:1(15Z)); Phosphate; TG(24:0/24:1(15Z)/20:3(5Z,8Z,11Z)); Tetracosanoyl-CoA; Water

## References
PMID 18238778, PMID 21873652, PMID 16214399, PMID 8944226, PMID 24549054, PMID 7772607, PMID 14702039, PMID 17974005

Pathway: De Novo Triacylglycerol Biosynthesis TG(24:0/24:1(15Z)/20:3(5Z,8Z,11Z)) (SMP0020372, PW021247)